Propanoate Metabolism (SMP0457394, PW475953)

Organism: Escherichia coli ED1a
Category: Metabolite Pathway / Metabolic
Propagated by homology from SMP0000957

Summary
Starting from L-threonine, this compound is deaminated through a threonine deaminase resulting in a hydrogen ion, a water molecule and a (2z)-2-aminobut-2-enoate. The latter compound then isomerizes to a 2-iminobutanoate, This compound then reacts spontaneously with hydrogen ion and a water molecule resulting in a ammonium and a 2-Ketobutyric acid. The latter compound interacts with CoA through a pyruvate formate-lyase / 2-ketobutyrate formate-lyase resulting in a formic acid and a propionyl-CoA. Propionyl-CoA can then be processed either into a 2-methylcitric acid or into a propanoyl phosphate. Propionyl-CoA interacts with oxalacetic acid and a water molecule through a 2-methylcitrate synthase resulting in a hydrogen ion, a CoA and a 2-Methylcitric acid.The latter compound is dehydrated through a 2-methylcitrate dehydratase resulting in a water molecule and cis-2-methylaconitate. The latter compound is then dehydrated by a bifunctional aconitate hydratase 2 and 2-methylisocitrate dehydratase resulting in a water molecule and methylisocitric acid. The latter compound is then processed by 2-methylisocitrate lyase resulting in a release of succinic acid and pyruvic acid. Succinic acid can then interact with a propionyl-CoA through a propionyl-CoA:succinate CoA transferase resulting in a propionic acid and a succinyl CoA. Succinyl-CoA is then isomerized through a methylmalonyl-CoA mutase resulting in a methylmalonyl-CoA. This compound is then decarboxylated through a methylmalonyl-CoA decarboxylase resulting in a release of Carbon dioxide and Propionyl-CoA. Propionyl-CoA interacts with a phosphate through a phosphate acetyltransferase / phosphate propionyltransferase resulting in a CoA and a propanoyl phosphate. Propionyl-CoA can react with a phosphate through a phosphate acetyltransferase / phosphate propionyltransferase resulting in a CoA and a propanoyl phosphate. The latter compound is then dephosphorylated through a ADP driven acetate kinase/propionate kinase protein complex resulting in an ATP and Propionic acid. Propionic acid can be processed by a reaction with CoA through a ATP-driven propionyl-CoA synthetase resulting in a pyrophosphate, an AMP and a propionyl-CoA.

References
PMID 7751300, PMID 8265357, PMID 9278503, PMID 16738553, PMID 8508809, PMID 11782506, PMID 8202364, PMID 11422389, PMID 1355087, PMID 18950999, PMID 10769117